# Cardiolipin Biosynthesis CL(8:0/11:0/a-13:0/i-15:0) (SMP0306874)

Organism: Mus musculus
Category: Metabolite Pathway / Metabolic

## Description
Cardiolipin (CL) is an important component of the inner mitochondrial membrane where it constitutes about 20% of the total lipid composition. It is essential for the optimal function of numerous enzymes that are involved in mitochondrial energy metabolism (Wikipedia). Cardiolipin biosynthesis occurs mainly in the mitochondria, but there also exists an alternative synthesis route for CDP-diacylglycerol that takes place in the endoplasmic reticulum. This second route may supplement this pathway. All membrane-localized enzymes are coloured dark green in the image. First, dihydroxyacetone phosphate (or glycerone phosphate) from glycolysis is used by the cytosolic enzyme glycerol-3-phosphate dehydrogenase [NAD(+)] to synthesize sn-glycerol 3-phosphate. Second, the mitochondrial outer membrane enzyme glycerol-3-phosphate acyltransferase esterifies an acyl-group to the sn-1 position of sn-glycerol 3-phosphate to form 1-acyl-sn-glycerol 3-phosphate (lysophosphatidic acid or LPA). Third, the enzyme 1-acyl-sn-glycerol-3-phosphate acyltransferase converts LPA into phosphatidic acid (PA or 1,2-diacyl-sn-glycerol 3-phosphate) by esterifying an acyl-group to the sn-2 position of the glycerol backbone. PA is then transferred to the inner mitochondrial membrane to continue cardiolipin synthesis. Fourth, magnesium-dependent phosphatidate cytidylyltransferase catalyzes the conversion of PA into CDP-diacylglycerol. Fifth, CDP-diacylglycerol--glycerol-3-phosphate 3-phosphatidyltransferase synthesizes phosphatidylglycerophosphate (PGP). Sixth, phosphatidylglycerophosphatase and protein-tyrosine phosphatase dephosphorylates PGP to form phosphatidylglycerol (PG). Last, cardiolipin synthase catalyzes the synthesis of cardiolipin by transferring a phosphatidyl group from a second CDP-diacylglycerol to PG. It requires a divalent metal cation cofactor.

## Reactions among these elements
1. Dihydroxyacetone phosphate + NADH => Glycerol 3-phosphate + NAD; catalysed by Glycerol-3-phosphate dehydrogenase [NAD(+)], cytoplasmic (Gpd1)
2. Octanoyl-CoA + Glycerol 3-phosphate => Coenzyme A + LysoPA(8:0/0:0); catalysed by Glycerol-3-phosphate acyltransferase (Gpam)

## Proteins
Glycerol-3-phosphate dehydrogenase [NAD(+)], cytoplasmic (Gpd1, P13707); Glycerol-3-phosphate dehydrogenase [NAD(+)], cytoplasmic (Gpd1, Q5DTS5); 1-Acyl-sn-glycerol-3-phosphate acyltransferase epsilon (Agpat5, Q9D1E8); 1-acyl-sn-glycerol-3-phosphate acyltransferase epsilon (Agpat5, Q8CGN6); Phosphatidate cytidylyltransferase 2 (Cds2, Q99L43); Phosphatidate cytidylyltransferase 2 (Cds2, Q6NSU1); CDP-diacylglycerol--glycerol-3-phosphate 3-phosphatidyltransferase, mitochondrial (Pgs1, Q8BHF7); CDP-diacylglycerol--glycerol-3-phosphate 3-phosphatidyltransferase, mitochondrial (Pgs1, Q8R4R7); Phosphatidylglycerophosphatase and protein-tyrosine phosphatase 1 (Ptpmt1, Q66GT5); Phosphatidylglycerophosphatase and protein-tyrosine phosphatase 1 (Ptpmt1, Q9D622); Glycerol-3-phosphate acyltransferase; Cardiolipin synthase

## Genes in the diagram
Gpam, Crls1

## Metabolites
CDP-DG(a-13:0/i-15:0); Coenzyme A; Cytidine monophosphate; Cytidine triphosphate; Dihydroxyacetone phosphate; Glycerol 3-phosphate; Hydrogen Ion; LysoPA(8:0/0:0); NAD; NADH; Octanoyl-CoA; PG(16:0/16:0); Phosphate; Pyrophosphate; Undecanoyl-CoA; Water

## References
PMID 3027100, PMID 3755721, PMID 3015943, PMID 1721057, PMID 16682971, PMID 16141072